Pathway: C5-Branched dibasic acid metabolism - Neisseria meningitidis G2136 (serogroup B)
KEGG pathway nmd00660
Organism: Neisseria meningitidis G2136 (serogroup B) (Prokaryotes > Bacteria > Betaproteobacteria > Neisseria)
Derived from the reference map by orthology, which does not show that the pathway is active here.
Only part of this genome's gene assignments is listed here.
Class: Metabolism > Carbohydrate metabolism

Isoleucine biosynthesis, pyruvate => 2-oxobutanoate (module M00535, partly present)
1. Pyruvate => (R)-2-Methylmalate. Reaction R07399.
2. (R)-2-Methylmalate <=> 2-Methylmaleate. (R)-2-Methylmalate <=> 2-Methylmaleate + H2O (R03896, EC 4.2.1.35). Catalysed by 3-isopropylmalate/(R)-2-methylmalate dehydratase large subunit: NMBG2136_1153; 3-isopropylmalate/(R)-2-methylmalate dehydratase small subunit: NMBG2136_1155.
3. 2-Methylmaleate <=> D-erythro-3-Methylmalate. 2-Methylmaleate + H2O <=> D-erythro-3-Methylmalate (R03898, EC 4.2.1.35). Catalysed by 3-isopropylmalate/(R)-2-methylmalate dehydratase large subunit: NMBG2136_1153; 3-isopropylmalate/(R)-2-methylmalate dehydratase small subunit: NMBG2136_1155.
4. D-erythro-3-Methylmalate <=> 2-Oxobutanoate. 2-Oxobutanoate + CO2 + NADH + H+ <=> D-erythro-3-Methylmalate + NAD+ (R00994, EC 1.1.1.85). Catalysed by 3-isopropylmalate dehydrogenase: leuB (NMBG2136_1158).

Further reactions
- Pyruvate => (S)-2-Acetolactate. (S)-2-Acetolactate + CO2 <=> 2 Pyruvate (R00226, EC 2.2.1.6). Catalysed by acetolactate synthase I/II/III large subunit: ilvB (NMBG2136_1448); acetolactate synthase I/III small subunit: ilvN (NMBG2136_1447).
